m9-EX_glc__D_e:10.0-deletion_crpContext_Model (extrevaro/e-merlin): Citric Acid Cycle
Organism: Escherichia coli str. K-12 substr. MG1655
10 reactions and 16 genes.
The model file names no subsystems; reactions are grouped by the subsystem or pathway that their identifiers have in BiGG, VMH, KEGG or MetaCyc, so a group may be only a fragment of its pathway.

1. Fumarate reductase (FRD2)
   Fumarate + Menaquinol 8 -> Menaquinone 8 + Succinate  (cytosol)
   Genes: frdD and frdC and frdB and frdA

2. Fumarate reductase (FRD3), EC 1.3.99.1
   2-Demethylmenaquinol 8 + Fumarate -> 2-Demethylmenaquinone 8 + Succinate  (cytosol)
   Genes: frdD and frdC and frdB and frdA

3. Fumarase (FUM), EC 4.2.1.2
   Fumarate + H2O <-> L-Malate  (cytosol)
   Genes: fumC or fumA or fumB

4. Malate dehydrogenase (MDH), EC 1.1.1.299, 1.1.1.37
   L-Malate + Nicotinamide adenine dinucleotide <-> H+ + Nicotinamide adenine dinucleotide - reduced + Oxaloacetate  (cytosol)
   Genes: mdh

5. Citrate synthase (CS), EC 2.3.3.1, 2.3.3.16, 2.3.3.3
   Acetyl-CoA + H2O + Oxaloacetate -> Citrate + Coenzyme A + H+  (cytosol)
   Genes: gltA

6. Aconitase (half-reaction A, Citrate hydro-lyase) (ACONTa), EC 4.2.1.3
   Citrate <-> Cis-Aconitate + H2O  (cytosol)
   Genes: acnB or acnA

7. Aconitase (half-reaction B, Isocitrate hydro-lyase) (ACONTb), EC 4.2.1.3
   Cis-Aconitate + H2O <-> Isocitrate  (cytosol)
   Genes: acnB or acnA

8. Isocitrate dehydrogenase (NADP) (ICDHyr), EC 1.1.1.42
   Isocitrate + Nicotinamide adenine dinucleotide phosphate <-> 2-Oxoglutarate + CO2 + Nicotinamide adenine dinucleotide phosphate - reduced  (cytosol)
   Genes: icd

9. Citrate lyase (CITL), EC 4.1.3.6
   Citrate -> Acetate + Oxaloacetate  (cytosol)
   Genes: citX and citF and citE and citD

10. Malate oxidase (MOX), EC 1.1.5.4
   L-Malate + O2 <-> Hydrogen peroxide + Oxaloacetate  (cytosol)